One subsystem of AGORA2 Staphylococcus aureus M0347, a genome-scale metabolic model of Staphylococcus aureus M0347, version 2.01: 6 reactions and 7 genes.

reaction | equation | compartment | EC | gene rule | PMID
N-acetylglutamate synthase | Acetyl-CoA + L-glutamate => N-acetyl-L-glutamate(2-) + CoA + H+ | cytosol | 2.3.1.1 | 1157025.3.131_19_1.peg or 1157025.3.131_19_1.peg | -
Acetylornithine deacetylase, reversible | N(2)-acetyl-L-ornithine + H2O <=> Acetate + Ornithine | cytosol | 3.5.1.14, 3.5.1.16 | 1157025.3.133_15.peg or 1157025.3.904_8.peg | -
ornithine carbamoyltransferase | Carbamoyl phosphate + Ornithine <=> L-citrulline + H+ + phosphate | cytosol | 2.1.3.3 | 1157025.3.1115_21.peg or 1157025.3.2561_21.peg | -
N-acetyl-g-glutamyl-phosphate reductase | 2-acetamido-5-oxopentanoate + NADP+ + phosphate <=> N-acetyl-L-gamma-glutamyl phosphate(3-) + H+ + NADPH | cytosol | 1.2.1.38 | 1157025.3.130.peg | -
Arginase | L-arginine + H2O => Ornithine + Urea | cytosol | 3.5.3.1 | SYS_RS14625 | -
Spermidine Synthase | S-Adenosylmethioninamine + Putrescine => 5-Methylthioadenosine + H+ + Spermidine | cytosol | 2.5.1.16 | - | -

Subsystem: Urea cycle